One subsystem of AGORA 1.03 Lactobacillus reuteri CF48-3A, a genome-scale metabolic model of Lactobacillus reuteri CF48-3A: 120 reactions and 115 genes.

1. Demand for ATP, Cytosolic
   ATP + H2O => ADP + H+ + phosphate  (cytosol)

2. DNA replication
   => DNA replication  (cytosol)
   Genes: (525341.3.peg.1014 and 525341.3.peg.1656 and 525341.3.peg.1671 and 525341.3.peg.1946 and 525341.3.peg.1947 and 525341.3.peg.217 and 525341.3.peg.218 and 525341.3.peg.221 and 525341.3.peg.222 and 525341.3.peg.224 and 525341.3.peg.230 and 525341.3.peg.564 and 525341.3.peg.570 and 525341.3.peg.708 and 525341.3.peg.807 and 525341.3.peg.821 and 525341.3.peg.824 and 525341.3.peg.825 and 525341.3.peg.855 and 525341.3.peg.908 and 525341.3.peg.909 and 525341.3.peg.914 and 525341.3.peg.921 and 525341.3.peg.967) or (525341.3.peg.1014 and 525341.3.peg.1656 and 525341.3.peg.1671 and 525341.3.peg.1946 and 525341.3.peg.1947 and 525341.3.peg.217 and 525341.3.peg.218 and 525341.3.peg.221 and 525341.3.peg.222 and 525341.3.peg.224 and 525341.3.peg.230 and 525341.3.peg.564 and 525341.3.peg.570 and 525341.3.peg.807 and 525341.3.peg.821 and 525341.3.peg.824 and 525341.3.peg.825 and 525341.3.peg.855 and 525341.3.peg.908 and 525341.3.peg.909 and 525341.3.peg.914 and 525341.3.peg.921)

3. Protein biosynthesis
   => Protein biosynthesis  (cytosol)
   Genes: 525341.3.peg.1012 and 525341.3.peg.1013 and 525341.3.peg.1028 and 525341.3.peg.1033 and 525341.3.peg.1065 and 525341.3.peg.1085 and 525341.3.peg.1092 and 525341.3.peg.1226 and 525341.3.peg.1414 and 525341.3.peg.1500 and 525341.3.peg.1529 and 525341.3.peg.1533 and 525341.3.peg.1646 and 525341.3.peg.1652 and 525341.3.peg.1663 and 525341.3.peg.1670 and 525341.3.peg.1688 and 525341.3.peg.1690 and 525341.3.peg.1703 and 525341.3.peg.1704 and 525341.3.peg.1714 and 525341.3.peg.1828 and 525341.3.peg.1837 and 525341.3.peg.1942 and 525341.3.peg.1943 and 525341.3.peg.1944 and 525341.3.peg.1952 and 525341.3.peg.1953 and 525341.3.peg.1958 and 525341.3.peg.1960 and 525341.3.peg.1961 and 525341.3.peg.1962 and 525341.3.peg.1966 and 525341.3.peg.1967 and 525341.3.peg.1968 and 525341.3.peg.1969 and 525341.3.peg.1970 and 525341.3.peg.1971 and 525341.3.peg.1972 and 525341.3.peg.1973 and 525341.3.peg.1974 and 525341.3.peg.1975 and 525341.3.peg.1976 and 525341.3.peg.1977 and 525341.3.peg.1978 and 525341.3.peg.1979 and 525341.3.peg.1980 and 525341.3.peg.1981 and 525341.3.peg.1982 and 525341.3.peg.1983 and 525341.3.peg.1984 and 525341.3.peg.1985 and 525341.3.peg.1986 and 525341.3.peg.216 and 525341.3.peg.223 and 525341.3.peg.225 and 525341.3.peg.229 and 525341.3.peg.297 and 525341.3.peg.340 and 525341.3.peg.355 and 525341.3.peg.378 and 525341.3.peg.416 and 525341.3.peg.420 and 525341.3.peg.423 and 525341.3.peg.582 and 525341.3.peg.583 and 525341.3.peg.710 and 525341.3.peg.711 and 525341.3.peg.722 and 525341.3.peg.733 and 525341.3.peg.734 and 525341.3.peg.760 and 525341.3.peg.785 and 525341.3.peg.922 and 525341.3.peg.923 and 525341.3.peg.936 and 525341.3.peg.939 and 525341.3.peg.968 and 525341.3.peg.975

4. RNA transcription
   => RNA transcription  (cytosol)
   Genes: 525341.3.peg.1431 and 525341.3.peg.1649 and 525341.3.peg.1657 and 525341.3.peg.1707 and 525341.3.peg.1708 and 525341.3.peg.1959 and 525341.3.peg.215 and 525341.3.peg.237 and 525341.3.peg.238 and 525341.3.peg.809 and 525341.3.peg.920 and 525341.3.peg.965

Boundary reactions, cytosol, leaves the system: 2-Oxobutanoate; cardiolipin (tetratetradecanoyl, n-C14:0); cardiolipin (tetrahexadecanoyl, n-C16:0); cardiolipin (tetraoctadecanoyl, n-C18:0); cardiolipin (14-methyl-pentadecanoyl, iso-C16).

Boundary reactions, cytosol, both ways: 4,5-dihydroxy-2,3-pentanedione; Produced biomass; 5,6-Dimethylbenzimidazole.

Boundary reactions, extracellular space, both ways: Propane-1,3-diol; chenodeoxycholate; acetate; acetaldehyde; Adenosylcobalamin; D-alanine; L-alanine; L-arabinose; L-argininium(1+); Arsenobetaine; L-asparagine; L-aspartate(1-); Biotin; calcium(2+); Cob(I)alamin; Cadmium; L-cysteinylglycine; Cholate; Chloride; carbon dioxide; Co2+; crotonobetaine; Cu2+; L-cysteine; laurate; Dextrin; glycochenodeoxycholate; Diacetyl; 2-deoxy-D-ribose; ethanol; Fe2+; Fe3+; Formate; D-Galactose; galactitol; gamma-butyrobetaine; glycocholate; D-glucose; D-gluconate; L-glutamine; L-glutamate(1-); Glycine; glycine betaine; Glycerol; proton; Hydrogen; Water; Hexadecanoate (n-C16:0); Hg2+; L-histidine; L-isoleucine; indole-3-acetate; potassium; (R)-lactate; (S)-lactate; L-leucine; L-lysinium(1+); Maltose; mannotriose (beta-1,4); Melibiose; D-Methionine; L-methionine; L-methionine-R-sulfoxide; L-Methionine Sulfoxide; magnesium; Mn2+; Sodium; Nicotinate; Ammonium; NMN; Nitrite; Nitrate; O2; octadecanoate (n-C18:0); Ornithine; Lead; L-phenylalanine; hydrogenphosphate; (R)-Pantothenate; L-proline; Putrescine; Pyridoxal; Pyridoxine; Raffinose; D-ribose; Riboflavin; D-serine; L-serine; sulfate; Spermidine; Stachyose; Succinate; Sucrose; Taurine; taurocholate; taurochenodeoxycholate; Thiamin; L-threonine; Thymidine; L-tryptophan; tetradecanoate (n-C14:0); L-tyrosine; uracil; Urea; L-valine; Xanthine; aldehydo-D-xylose; Zinc.

Subsystem: Exchange/demand reaction